One subsystem of AGORA 1.03 Aeromonas hydrophila subsp. hydrophila ATCC 7966, a genome-scale metabolic model of Aeromonas hydrophila subsp. hydrophila ATCC 7966: 10 reactions and 14 genes.

1. Adenosine phosphosulfate reductase (Menaquinol)
   Menaquinol 8 + Phosphoadenosine phosphosulfate => 2 H+ + Menaquinone 8 + adenosine 3,5-bismonophosphate(4-) + Sulfite  (cytosol)
   Genes: 380703.5.peg.3222

2. sulfite reductase (NADPH2)
   5 H+ + 3 NADPH + Sulfite => 3 H2O + Hydrogen sulfide + 3 NADP+  (cytosol)
   Genes: 380703.5.peg.2457 and 380703.5.peg.2458 and 380703.5.peg.2459

3. Thiosulfate thiol sulfurtransferase
   2 Reduced glutathione + thiosulfate(2-) <=> Oxidized glutathione + Hydrogen sulfide + Sulfite  (cytosol)
   Genes: g.26547.CDS.362

4. Thiosulfate Sulfurtransferase
   hydrogen cyanide + thiosulfate(2-) <=> H+ + Sulfite + thiocyanate  (cytosol)
   Genes: g.26547.CDS.645

5. Sulfate adenyltransferase, EC 2.7.7.4
   ATP + GTP + H2O + sulfate => 5-adenylyl sulfate(2-) + GDP + phosphate + Diphosphate  (cytosol)
   Genes: 380703.5.peg.3393 or 380703.5.peg.3394

6. Taurine dioxygenase, EC 1.14.11.17
   2-Oxoglutarate + O2 + Taurine => Aminoacetaldehyde + CO2 + H+ + Sulfite + Succinate  (cytosol)
   Genes: g.26547.CDS.2185

7. Tetrathionate reductase (2-demethylmenaquinone)
   2-Demethylmenaquinol 8 [cytosol] + Tetrathionate [extracellular space] => 2-Demethylmenaquinone 8 [cytosol] + 2 H+ [cytosol] + 2 thiosulfate(2-) [extracellular space]
   Genes: 380703.5.peg.3136 and 380703.5.peg.3137 and 380703.5.peg.3138

8. Tetrathionate reductase (Menaquinol)
   Menaquinol 8 [cytosol] + Tetrathionate [extracellular space] => 2 H+ [cytosol] + Menaquinone 8 [cytosol] + 2 thiosulfate(2-) [extracellular space]
   Genes: 380703.5.peg.3136 and 380703.5.peg.3137 and 380703.5.peg.3138

9. AMP,sulfite:thioredoxin-disulfide oxidoreductase(adenosine-5-phosphosulfate-forming)
   H2O + Phosphoadenosine phosphosulfate + Reduced thioredoxin => AMP + 2 H+ + phosphate + Sulfite + Oxidized thioredoxin  (cytosol)
   Genes: g.26547.CDS.3254 and unknown gene

10. Thioredoxin reductase (EC 1.8.1.9)
   H+ + NADPH + Oxidized thioredoxin <=> NADP+ + Reduced thioredoxin  (cytosol)
   Genes: g.26547.CDS.1006

Subsystem: Sulfur metabolism